Path2Models BMID000000140393: Biosynthesis of ansamycins
Organism: Francisella tularensis subsp. tularensis (strain SCHU S4 / Schu 4)
1 reaction and 1 gene.
The model assigns no subsystems; reactions are grouped by the KEGG pathway of their KEGG reaction, so a group may be only a fragment of its pathway. Arrows are two-way because the pipeline did not curate directions.

1. sedoheptulose-7-phosphate:D-glyceraldehyde-3-phosphate glycolaldehydetransferase (MNXR60191_i), EC 2.2.1.-, 2.2.1.1
   sedoheptulose 7-phosphate(2-) + 1-deoxy-1-imino-D-erythrose 4-phosphate <-> 3-amino-3-deoxy-D-fructose 6-phosphate + D-ribose 5-phosphate  (intracellular)
   Genes: FTT_1369c